odd iso-branched-chain fatty acid biosynthesis in an organism or community that the file does not name
Subsystem of filtered-Reactions.tbl (DriesClose/Validation-PaRMMoSaHN), a genome-scale metabolic model of an organism or community that the file does not name. It holds 10 reactions and 3 genes.

reaction | equation | compartment | EC | gene rule | PMID
rxn00806_c0: L-Leucine:2-oxoglutarate aminotransferase | 2-Oxoglutarate + L-Leucine ⇌ L-Glutamate + 4MOP | cytosol | 2.6.1.42 | BPNJPA_04765 | -
rxn00903_c0: L-Valine:2-oxoglutarate aminotransferase | 2-Oxoglutarate + L-Valine ⇌ L-Glutamate + 3-Methyl-2-oxobutanoate | cytosol | 2.6.1.42 | BPNJPA_04765 | -
rxn01575_c0: L-Isoleucine:2-oxoglutarate aminotransferase | 2-Oxoglutarate + L-Isoleucine ⇌ L-Glutamate + 3MOP | cytosol | 2.6.1.42 | BPNJPA_04765 | -
rxn05343_c0: Octanoyl-[acyl-carrier protein]:malonyl-[acyl-carrier-protein] C-acyltransferase (decarboxylating) | H+ + Octanoyl-ACP + Malonyl-acyl-carrierprotein- → CO2 + 3-oxodecanoyl-acp + ACP | cytosol | 2.3.1.179, 2.3.1.41 | BPNJPA_01105 or BPNJPA_01130 | -
rxn05344_c0: Tetradecanoyl-[acyl-carrier protein]:malonyl-[acyl-carrier-protein] C-acyltransferase (decarboxylating) | H+ + Malonyl-acyl-carrierprotein- + Myristoyl-ACP → CO2 + ACP + 3-oxohexadecanoyl-acp | cytosol | 2.3.1.179, 2.3.1.41 | BPNJPA_01105 or BPNJPA_01130 | -
rxn05345_c0: dodecanoyl-[acyl-carrier-protein]:malonyl-[acyl-carrier-protein] C-acyltransferase (decarboxylating) | H+ + Malonyl-acyl-carrierprotein- + Dodecanoyl-ACP → CO2 + ACP + 3-oxotetradecanoyl-acp | cytosol | 2.3.1.179, 2.3.1.41 | BPNJPA_01105 or BPNJPA_01130 | -
rxn05346_c0: butyryl-[acyl-carrier protein]:malonyl-[acyl-carrier-protein] C-acyltransferase (decarboxylating) | H+ + Malonyl-acyl-carrierprotein- + Butyryl-ACP → CO2 + ACP + 3-Oxohexanoyl-[acp] | cytosol | 2.3.1.179, 2.3.1.41 | BPNJPA_01105 or BPNJPA_01130 | -
rxn05347_c0: Acyl-[acyl-carrier-protein]:malonyl-[acyl-carrier-protein] C-acyltransferase (decarboxylating) | H+ + Malonyl-acyl-carrierprotein- + Acetyl-ACP → CO2 + ACP + Acetoacetyl-ACP | cytosol | 2.3.1.179, 2.3.1.41 | BPNJPA_01105 or BPNJPA_01130 | -
rxn05348_c0: Decanoyl-[acyl-carrier protein]:malonyl-[acyl-carrier-protein] C-acyltransferase (decarboxylating) | H+ + Malonyl-acyl-carrierprotein- + Decanoyl-ACP → CO2 + ACP + 3-oxododecanoyl-acp | cytosol | 2.3.1.179, 2.3.1.41 | BPNJPA_01105 or BPNJPA_01130 | -
rxn05350_c0: hexanoyl-[acyl-carrier protein]:malonyl-[acyl-carrier-protein] C-acyltransferase (decarboxylating) | H+ + Malonyl-acyl-carrierprotein- + Hexanoyl-ACP → CO2 + ACP + 3-oxooctanoyl-acp | cytosol | 2.3.1.179, 2.3.1.41 | BPNJPA_01105 or BPNJPA_01130 | -